Path2Models BMID000000142036: genome-scale metabolic model of Danio rerio
Generated automatically from KEGG and MetaCyc with the SuBliMinaL Toolbox for the Path2Models project (PMID 24180668). The file also holds 1659 placeholder transport steps without genes, one for each metabolite, which are not listed.

The model has 1734 reactions, 3260 metabolites and 1465 genes. Metabolites by compartment: intracellular 1614, extracellular 1613, biomass 33.
The model assigns no subsystems; reactions are grouped by the KEGG pathway of their KEGG reaction, so a group may be only a fragment of its pathway. Arrows are two-way because the pipeline did not curate directions.

Subsystems (reactions, genes):
- Purine metabolism: 104, 184
- Pyrimidine metabolism: 82, 105
- Steroid hormone biosynthesis: 73, 38
- Arginine and proline metabolism: 54, 65
- Metabolism of xenobiotics by cytochrome P450: 54, 41
- Tyrosine metabolism: 53, 36
- Fatty acid biosynthesis: 49, 33
- Amino sugar and nucleotide sugar metabolism: 47, 56
- Glycerophospholipid metabolism: 45, 89
- Glycolysis / Gluconeogenesis: 41, 80
- Glycine, serine and threonine metabolism: 39, 45
- Valine, leucine and isoleucine degradation: 39, 51
- Tryptophan metabolism: 39, 45
- Drug metabolism - cytochrome P450: 39, 36
- Steroid biosynthesis: 37, 20
- Pyruvate metabolism: 36, 64
- Alanine, aspartate and glutamate metabolism: 35, 41
- N-Glycan biosynthesis: 35, 48
- Inositol phosphate metabolism: 34, 72
- Fatty acid degradation: 34, 46
- Primary bile acid biosynthesis: 34, 15
- Fatty acid elongation: 32, 51
- Arachidonic acid metabolism: 32, 45
- Biosynthesis of unsaturated fatty acids: 31, 36
- Sphingolipid metabolism: 31, 58
- Cysteine and methionine metabolism: 29, 40
- One carbon pool by folate: 28, 19
- Glycosphingolipid biosynthesis - lacto and neolacto series: 28, 26
- Carbon fixation pathways in prokaryotes: 27, 60
- Glutathione metabolism: 27, 52
- Drug metabolism - other enzymes: 27, 36
- Citrate cycle (TCA cycle): 26, 34
- Galactose metabolism: 26, 32
- Starch and sucrose metabolism: 25, 41
- Glyoxylate and dicarboxylate metabolism: 25, 42
- Butanoate metabolism: 24, 38
- Lysine degradation: 24, 63
- Fructose and mannose metabolism: 23, 43
- Porphyrin and chlorophyll metabolism: 23, 34
- Aminoacyl-tRNA biosynthesis: 23, 37
- Folate biosynthesis: 23, 18
- Retinol metabolism: 23, 40
- Pentose phosphate pathway: 21, 31
- Propanoate metabolism: 21, 27
- Glycosphingolipid biosynthesis - ganglio series: 21, 12
- Methane metabolism: 20, 52
- Reactions with no subsystem: 20, 38
- Ubiquinone and other terpenoid-quinone biosynthesis: 20, 14
- Nicotinate and nicotinamide metabolism: 19, 26
- Carbon fixation in photosynthetic organisms: 18, 41
- beta-Alanine metabolism: 18, 29
- Glycerolipid metabolism: 18, 49
- Various types of N-glycan biosynthesis: 18, 30
- Glycosaminoglycan degradation: 18, 21
- Terpenoid backbone biosynthesis: 16, 21
- Pantothenate and CoA biosynthesis: 16, 17
- Ether lipid metabolism: 16, 41
- Pentose and glucuronate interconversions: 14, 24
- Histidine metabolism: 14, 24
- Phenylalanine metabolism: 14, 21
- Other types of O-glycan biosynthesis: 13, 29
- Vitamin B6 metabolism: 13, 8
- Selenocompound metabolism: 11, 13
- Cyanoamino acid metabolism: 10, 9
- Glycosaminoglycan biosynthesis - heparan sulfate / heparin: 9, 11
- Glycosylphosphatidylinositol(GPI)-anchor biosynthesis: 9, 16
- alpha-Linolenic acid metabolism: 9, 17
- Phenylalanine, tyrosine and tryptophan biosynthesis: 8, 6
- Mucin type O-Glycan biosynthesis: 8, 26
- Glycosaminoglycan biosynthesis - chondroitin sulfate / dermatan sulfate: 8, 11
- Ascorbate and aldarate metabolism: 7, 19
- Caffeine metabolism: 7, 4
- Taurine and hypotaurine metabolism: 7, 19
- Valine, leucine and isoleucine biosynthesis: 7, 4
- Lysine biosynthesis: 7, 5
- Riboflavin metabolism: 7, 10
- Chloroalkane and chloroalkene degradation: 7, 7
- Isoquinoline alkaloid biosynthesis: 6, 11
- Sulfur metabolism: 6, 6
- Nitrogen metabolism: 6, 8
- Glycosphingolipid biosynthesis - globo series: 6, 7
- Thiamine metabolism: 6, 4
- Synthesis and degradation of ketone bodies: 5, 8
- Tropane, piperidine and pyridine alkaloid biosynthesis: 5, 7
- Biotin metabolism: 5, 3
- Lipoic acid metabolism: 5, 3
- D-Glutamine and D-glutamate metabolism: 4, 7
- Betalain biosynthesis: 4, 5
- Styrene degradation: 4, 5
- Linoleic acid metabolism: 4, 19
- Benzoate degradation: 3, 7
- Glucosinolate biosynthesis: 3, 3
- D-Arginine and D-ornithine metabolism: 3, 4
- Streptomycin biosynthesis: 3, 8
- Sesquiterpenoid and triterpenoid biosynthesis: 3, 2
- Phenylpropanoid biosynthesis: 3, 1
- Steroid degradation: 2, 3
- Phosphonate and phosphinate metabolism: 2, 3
- Chlorocyclohexane and chlorobenzene degradation: 2, 1
- Caprolactam degradation: 2, 5
- Aminobenzoate degradation: 1, 4
- Insect hormone biosynthesis: 1, 1
- Novobiocin biosynthesis: 1, 5
- Indole alkaloid biosynthesis: 1, 1
- Butirosin and neomycin biosynthesis: 1, 4
- Tetracycline biosynthesis: 1, 2
- Aflatoxin biosynthesis: 1, 2
- Polyketide sugar unit biosynthesis: 1, 1
- Biosynthesis of vancomycin group antibiotics: 1, 1
- Zeatin biosynthesis: 1, 1
- Bisphenol degradation: 1, 2
- Fluorobenzoate degradation: 1, 1
- Carotenoid biosynthesis: 1, 1

Biomass reaction BIOMASS_REACTION: glycine + L-tyrosine zwitterion + L-aspartate(1-) + L-lysinium(1+) + L-threonine zwitterion + L-isoleucine zwitterion + L-leucine zwitterion + L-valine zwitterion + L-argininium(1+) + L-asparagine zwitterion + glutamate(1-) + L-glutamine zwitterion + L-proline + L-histidine zwitterion + L-alanine zwitterion + L-serine + L-cysteine zwitterion + L-methionine zwitterion + L-phenylalanine + L-tryptophan zwitterion + AMP + GMP(3-) + CMP + UMP(2-) + dAMP + dGMP(2-) + dCMP(2-) + dTMP + glycogen + ATP => ADP + phosphate + biomass